SRR22360841_bin.2 (ParkinsonLab/Chicken_microbiome): (R)-cysteate degradation
Organism: an organism or community that the file does not name
7 reactions and 1 gene.

1. L-Aspartate:2-oxoglutarate aminotransferase, EC 2.6.1.1
   2-Oxoglutarate + L-Aspartate ⇌ Oxaloacetate + L-Glutamate  (cytosol)
   Genes: k141_21096_18_917
   KEGG R00355; MetaNetX MNXR96079

2. L-Phenylalanine:2-oxoglutarate aminotransferase, EC 2.6.1.1, 2.6.1.57, 2.6.1.27
   2-Oxoglutarate + L-Phenylalanine ⇌ L-Glutamate + Phenylpyruvate  (cytosol)
   Genes: k141_21096_18_917
   MetaNetX MNXR102631

3. L-Tyrosine:2-oxoglutarate aminotransferase, EC 2.6.1.1
   2-Oxoglutarate + L-Tyrosine ⇌ L-Glutamate + p-hydroxyphenylpyruvate  (cytosol)
   Genes: k141_21096_18_917
   KEGG R00734; MetaNetX MNXR105000

4. L-Cysteine:2-oxoglutarate aminotransferase, EC 2.6.1.1
   2-Oxoglutarate + L-Cysteine ⇌ L-Glutamate + Mercaptopyruvate  (cytosol)
   Genes: k141_21096_18_917
   KEGG R00895, R00896; MetaNetX MNXR96990

5. L-Cysteate:2-oxoglutarate aminotransferase, EC 2.6.1.1
   2-Oxoglutarate + L-Cysteate ⇌ L-Glutamate + 3-Sulfopyruvate  (cytosol)
   Genes: k141_21096_18_917
   KEGG R02433; MetaNetX MNXR95161

6. 3-Sulfino-L-alanine:2-oxoglutarate aminotransferase, EC 2.6.1.1
   2-Oxoglutarate + 3-Sulfinoalanine ⇌ L-Glutamate + 3-Sulfinopyruvate  (cytosol)
   Genes: k141_21096_18_917
   KEGG R02619; MetaNetX MNXR107620

7. L-erythro-4-Hydroxyglutamate:2-oxoglutarate aminotransferase, EC 2.6.1.1
   2-Oxoglutarate + (2S,4R)-2-amino-4-hydroxypentanedioate ⇌ L-Glutamate + (2R)-2-hydroxy-4-oxopentanedioate  (cytosol)
   Genes: k141_21096_18_917